Primary bile acid biosynthesis in Capnocytophaga canimorsus
Subsystem of 28188.12 (emmamglass/ProbioticsAndWomensHealth), a genome-scale metabolic model of Capnocytophaga canimorsus. It holds 5 reactions and 1 gene.
The model file names no subsystems; reactions are grouped by the subsystem or pathway that their identifiers have in BiGG, VMH, KEGG or MetaCyc, so a group may be only a fragment of its pathway.
Identifiers like ccm:Ccan_21970 are KEGG genes, often of other species, which seem to stand in for this genome's matching genes.

reaction | equation | compartment | EC | gene rule | PMID
cholest-5-ene-3beta,7alpha,25-triol:NAD+ 3-oxidoreductase | 7alpha,25-Dihydroxycholesterol + NAD <-> 7alpha,25-Dihydroxy-4-cholesten-3-one + NADH + H+ | cytosol | 1.1.1.181 | ccm:Ccan_21970 | -
3beta-hydroxy-delta5-C27-steroid oxidoreductase | 7alpha-Hydroxycholesterol + NAD <-> 7alpha-Hydroxycholest-4-en-3-one + NADH + H+ | cytosol | 1.1.1.181 | ccm:Ccan_21970 | -
3beta,7alpha-dihydroxy-5-cholestenoate:NAD+ 3-oxidoreductase | 3beta,7alpha-Dihydroxy-5-cholestenoate + NAD <-> 7alpha-Hydroxy-3-oxo-4-cholestenoate + NADH + H+ | cytosol | 1.1.1.181 | ccm:Ccan_21970 | -
7alpha,27-dihydroxycholesterol:NAD+ 3-oxidoreductase | 7alpha,27-Dihydroxycholesterol + NAD <-> 7alpha,26-Dihydroxy-4-cholesten-3-one + NADH + H+ | cytosol | 1.1.1.181 | ccm:Ccan_21970 | -
(24S)-cholest-5-ene-3beta,7alpha,24-triol:NAD+ 3-oxidoreductase | (24S)-Cholest-5-ene-3beta,7alpha,24-triol + NAD <-> 7alpha,24-Dihydroxy-4-cholesten-3-one + NADH + H+ | cytosol | 1.1.1.181 | ccm:Ccan_21970 | -